AGORA2 Staphylococcus aureus M1062, a genome-scale metabolic model of Staphylococcus aureus M1062: subsystems with one or two reactions

Polycyclic aromatic hydrocarbon degradation
1. Salicylate hydroxylase (EC 1.14.13.1) (1H2NPTH)
   1-Hydroxy-2-naphthoate + 2 H+ + NADH + O2 → 1,2-Naphthalenediol + CO2 + H2O + NAD+  (cytosol)
   Genes: WUY_RS15230
2. salicylate,NADH:oxygen oxidoreductase (1-hydroxylating, decarboxylating) (SALCACD), EC 1.14.13.1
   H+ + NADH + O2 + Salicylic acid, o-Hydroxybenzoic acid → Catechol + CO2 + H2O + NAD+  (cytosol)
   Genes: WUY_RS15230

Benzoate degradation
1. 4-oxalocrotonate tautomerase (2HMCOXT), EC 5.3.2.6
   2-Hydroxymuconate ⇌ 4-Oxalocrotonate  (cytosol)
   Genes: WUY_RS10225

Vitamin B6 metabolism
1. 4-Hydroxy-L-threonine synthase (4HTHRS), EC 4.2.3.1
   H2O + O-Phospho-4-hydroxy-L-threonine → 4-Hydroxy-L-threonine + phosphate  (cytosol)
   Genes: WUY_RS10065
2. Pyridoxine biosynthesis glutamine amidotransferase (PLPS), EC 2.4.2.-
   Glyceraldehyde 3-phosphate + L-glutamine + D-ribulose 5-phosphate(2-) → L-glutamate + 3 H2O + H+ + phosphate + Pyridoxal 5-phosphate  (cytosol)
   Genes: WUY_RS06285 or WUY_RS06280

Aminobenzoate degradation
1. 4-Nitrophenyl phosphate phosphohydrolase (4NTPPH2), EC 3.1.3.1, 3.1.3.2, 3.1.3.41
   4-nitrophenyl phosphate(2-) + H2O → H+ + phosphate + 4-Hydroxynitrobenzene, p-Nitrophenol  (cytosol)
   Genes: WUY_RS16815
2. Acylamide aminohydrolase (BZAMAH), EC 3.5.1.4
   Benzamide + H2O → benzoate + Ammonium  (cytosol)
   Genes: WUY_RS13885

Methane metabolism
1. D-arabino-3-Hexulose 6-phosphate formaldehyde-lyase (AB6P3HXLL), EC 4.1.2.43
   formaldehyde + D-ribulose 5-phosphate(2-) ⇌ D-arabino-6-Phospho-hex-3-ulose  (cytosol)
   Genes: WUY_RS06530
2. 6-phospho-3-hexuloisomerase (6P3HXI), EC 5.3.1.27
   D-arabino-6-Phospho-hex-3-ulose ⇌ D-Fructose 6-phosphate  (cytosol)
   Genes: WUY_RS06535

Oxidative phosphorylation
1. Cytochrome Cbb3 oxidase (Ubiquinol) (CCOuq), EC 1.10.3.10
   4 H+ [cytosol] + 0.5 O2 [cytosol] + Ubiquinol-8 [cytosol] → H2O [cytosol] + 4 H+ [extracellular space] + Ubiquinone-8 [cytosol]
   Genes: 1169262.3.931_10.peg or 1169262.3.932_9.peg or 1169262.3.933_11.peg or 1169262.3.934_12.peg
2. Inorganic Diphosphatase (PPA), EC 3.6.1.1
   H2O + Diphosphate → H+ + 2 phosphate  (cytosol)
   Genes: WUY_RS13445

tRNA Charging
1. glutamyl-tRNA reductase (GLUTRR), EC 1.2.1.70
   L-Glutamyl-tRNA(Glu) + H+ + NADPH → L-Glutamate 1-semialdehyde + NADP+ + tRNA (Glu)  (cytosol)
   Genes: WUY_RS11745
2. Glutamyl-tRNA synthetase (GLUTRS), EC 6.1.1.17
   ATP + L-glutamate + tRNA (Glu) → AMP + L-Glutamyl-tRNA(Glu) + Diphosphate  (cytosol)
   Genes: WUY_RS06325

Miscellaneous
1. Carboxylic Acid Dissociation (H2CO3D), EC 4.2.1.1
   CO2 + H2O ⇌ H+ + Bicarbonate  (cytosol)

Selenoamino acid metabolism
1. Cystathionine Gamma-Lyase (HMR_7137), EC 4.4.1.1
   H2O + selenomethionine ⇌ 2-Oxobutanoate + Methaneselenol + Ammonium  (cytosol)
   Genes: 1169262.3.382.peg

Biosynthesis of siderophore group nonribosomal peptides
1. isochorismatase (ICHORT), EC 3.3.2.1
   H2O + Isochorismate → 2,3-Dihydro-2,3-dihydroxybenzoate + Pyruvate  (cytosol)
   Genes: WUY_RS16905

Nitrogen metabolism
1. nitric oxide dioxygenase (NODOx), EC 1.14.12.17
   NADH + 2 Nitric oxide + 2 O2 → H+ + NAD+ + 2 Nitrate  (cytosol)
   Genes: 1169262.3.186_88.peg
2. nitric oxide dioxygenase (NODOy), EC 1.14.12.17
   NADPH + 2 Nitric oxide + 2 O2 → H+ + NADP+ + 2 Nitrate  (cytosol)
   Genes: 1169262.3.186_88.peg

Lipoate metabolism
1. RE1944 (RE1944C), EC 2.3.1.65
   ATP + Lipoate ⇌ lipoyl-AMP(1-) + Diphosphate  (cytosol)
   Genes: WUY_RS08565 or WUY_RS05385

Sulfur metabolism
1. sulfite reductase (NADPH2) (SULRi), EC 1.8.1.2
   5 H+ + 3 NADPH + Sulfite → 3 H2O + Hydrogen sulfide + 3 NADP+  (cytosol)
   Genes: 1169262.3.2537_15.peg
2. Thioredoxin reductase (EC 1.8.1.9) (TRDRr)
   H+ + NADPH + Oxidized thioredoxin ⇌ NADP+ + Reduced thioredoxin  (cytosol)
   Genes: WUY_RS10785 or WUY_RS07485 or WUY_RS15565

Others
1. Peptide-methionine thioredoxin-disulfide S-oxidoreductase (TRDOXOX)
   H2O + Peptide-L-methionine + Oxidized thioredoxin ⇌ Peptide-L-methionine (R)-S-oxide + Reduced thioredoxin  (cytosol)
   Genes: WUY_RS10520